Cardiolipin Biosynthesis CL(a-13:0/i-17:0/i-16:0/a-21:0)[rac] (PW470767)

Organism: Homo sapiens
Category: Metabolic

Description
Cardiolipin (CL) is an important component of the inner mitochondrial membrane where it constitutes about 20% of the total lipid composition. It is essential for the optimal function of numerous enzymes that are involved in mitochondrial energy metabolism (Wikipedia). Cardiolipin biosynthesis occurs mainly in the mitochondria, but there also exists an alternative synthesis route for CDP-diacylglycerol that takes place in the endoplasmic reticulum. This second route may supplement this pathway. All membrane-localized enzymes are coloured dark green in the image. First, dihydroxyacetone phosphate (or glycerone phosphate) from glycolysis is used by the cytosolic enzyme glycerol-3-phosphate dehydrogenase [NAD(+)] to synthesize sn-glycerol 3-phosphate. Second, the mitochondrial outer membrane enzyme glycerol-3-phosphate acyltransferase esterifies an acyl-group to the sn-1 position of sn-glycerol 3-phosphate to form 1-acyl-sn-glycerol 3-phosphate (lysophosphatidic acid or LPA). Third, the enzyme 1-acyl-sn-glycerol-3-phosphate acyltransferase converts LPA into phosphatidic acid (PA or 1,2-diacyl-sn-glycerol 3-phosphate) by esterifying an acyl-group to the sn-2 position of the glycerol backbone. PA is then transferred to the inner mitochondrial membrane to continue cardiolipin synthesis. Fourth, magnesium-dependent phosphatidate cytidylyltransferase catalyzes the conversion of PA into CDP-diacylglycerol. Fifth, CDP-diacylglycerol--glycerol-3-phosphate 3-phosphatidyltransferase synthesizes phosphatidylglycerophosphate (PGP). Sixth, phosphatidylglycerophosphatase and protein-tyrosine phosphatase dephosphorylates PGP to form phosphatidylglycerol (PG). Last, cardiolipin synthase catalyzes the synthesis of cardiolipin by transferring a phosphatidyl group from a second CDP-diacylglycerol to PG. It requires a divalent metal cation cofactor.

Reactions among these elements
1. Dihydroxyacetone phosphate + NADH => Glycerol 3-phosphate + NAD; enzyme: Glycerol-3-phosphate dehydrogenase [NAD(+)], cytoplasmic (GPD1)
2. Anteisotridecanoyl-CoA + Glycerol 3-phosphate => Coenzyme A + LysoPA(a-13:0/0:0); enzyme: Glycerol-3-phosphate acyltransferase (GPAM)
3. LysoPA(a-13:0/0:0) + Isoheptadecanoyl-CoA => PA(a-13:0/i-17:0) + Coenzyme A; enzyme: 1-Acyl-sn-glycerol-3-phosphate acyltransferase epsilon (AGPAT5)
4. Cytidine triphosphate + PA(a-13:0/i-17:0) => Pyrophosphate + CDP-DG(a-13:0/i-17:0); enzyme: Phosphatidate cytidylyltransferase 2 (CDS2)
5. CDP-DG(a-13:0/i-17:0) + Glycerol 3-phosphate => PGP(a-13:0/i-17:0) + Cytidine monophosphate; enzyme: CDP-diacylglycerol--glycerol-3-phosphate 3-phosphatidyltransferase, mitochondrial (PGS1)

Proteins
Glycerol-3-phosphate dehydrogenase [NAD(+)], cytoplasmic (GPD1, P21695); 1-Acyl-sn-glycerol-3-phosphate acyltransferase epsilon (AGPAT5, Q9NUQ2); Phosphatidate cytidylyltransferase 2 (CDS2, O95674); CDP-diacylglycerol--glycerol-3-phosphate 3-phosphatidyltransferase, mitochondrial (PGS1, Q32NB8); Phosphatidylglycerophosphatase and protein-tyrosine phosphatase 1 (PTPMT1, Q8WUK0); Cardiolipin synthase (CRLS1, Q9UJA2); Glycerol-3-phosphate acyltransferase

Genes in the diagram
GPAM

Metabolites
Anteisotridecanoyl-CoA; CDP-DG(a-13:0/i-17:0); CDP-DG(i-16:0/a-21:0); Coenzyme A; Cytidine monophosphate; Cytidine triphosphate; Dihydroxyacetone phosphate; Glycerol 3-phosphate; Hydrogen Ion; Isoheptadecanoyl-CoA; LysoPA(a-13:0/0:0); NAD; NADH; PA(a-13:0/i-17:0); PG(16:0/16:0); PGP(a-13:0/i-17:0); Phosphate; Pyrophosphate; Water

References
PMID 16678169, PMID 21173190, PMID 22409430, PMID 18238778, PMID 16460752